One subsystem of Generated by homology with MetaCyc database (JunGeng/Microbiota-D3), a genome-scale metabolic model of Veillonella sp. oral taxon 158 str. F0412: 3 reactions and 3 genes.

1. 5-methylthioribose-1-phosphate isomerase, EC 5.3.1.23
   S-methyl-5-thio-alpha-D-ribose 1-phosphate => 5-(methylsulfanyl)-ribulose 1-phosphate  (system)
   Genes: WP_009352566.1
   Rhea 19990; KEGG R04420

2. 5-methylthioribulose-1-phosphate isomerase
   5-(methylsulfanyl)-ribulose 1-phosphate => 1-(methylsulfanyl)xylulose 5-phosphate  (system)
   Genes: WP_009351077.1
   Evidence: PMID 18826254, 23042035

3. 1-methylthio-xylulose 5-phosphate sulfo-lyase
   1-(methylsulfanyl)xylulose 5-phosphate + A(H2) => an oxidized electron carrier + methanethiol + 1-deoxy-D-xylulose 5-phosphate  (system)
   Genes: WP_009351252.1
   Evidence: PMID 23042035

Genes: WP_009351252.1, WP_009351077.1, WP_009352566.1

Subsystem: S-methyl-5-thio-alpha-D-ribose 1-phosphate degradation II